One subsystem of tarmodelspombe (hongzhonglu/AlphaGEM), a genome-scale metabolic model of an organism or community that the file does not name: 15 reactions and 13 genes.

1. 3,4-dihydroxy-2-butanone-4-phosphate synthase, EC 4.1.99.12
   D-ribulose 5-phosphate => 2-hydroxy-3-oxobutyl phosphate + formate + H+  (cytosol)
   Genes: O60181
   Evidence: PMID 12595523

2. riboflavin synthase, EC 2.5.1.78
   2-hydroxy-3-oxobutyl phosphate + 5-amino-6-(D-ribitylamino)uracil => 6,7-dimethyl-8-(1-D-ribityl)lumazine + H+ + 2 H2O + phosphate  (cytosol)
   Genes: Q9UUB1
   Note: model.S(601,738) curated (PR #222)

3. riboflavin synthase, EC 2.5.1.9
   2 6,7-dimethyl-8-(1-D-ribityl)lumazine + H+ => 5-amino-6-(D-ribitylamino)uracil + riboflavin  (cytosol)
   Genes: Q9Y7P0
   Note: model.S(601,739) curated (PR #222)

4. riboflavin kinase, EC 2.7.1.26
   ATP + riboflavin => ADP + FMN + H+  (cytosol)
   Genes: O74866

5. FMN adenylyltransferase, EC 2.7.7.2
   ATP + FMN + H+ => diphosphate + FAD  (cytosol)
   Genes: O74841

6. FMN reductase, EC 1.5.1.39
   FMN + 2 H+ + NADH => FMNH2 + NAD  (cytosol)
   Genes: Q09677 or Q9USJ6
   Evidence: PMID 15184374
   Note: model.S(601,338) curated (PR #222)

7. FMN reductase, EC 1.5.1.39
   FMN + 2 H+ + NADPH => FMNH2 + NADP(+)  (cytosol)
   Genes: Q09677 or Q9USJ6
   Evidence: PMID 15184374
   Note: model.S(601,339) curated (PR #222)

8. riboflavin-5-phosphate phosphohydrolase, EC 3.1.3.2
   FMN + H2O <=> phosphate + riboflavin  (cytosol)
   Genes: Q01682 or P08091
   Note: added after new annotation (PR #142)

9. acid phosphatase (secreted), EC 3.1.3.2
   FMN + H2O => phosphate + riboflavin  (extracellular space)
   Genes: O60172 or Q01682 or P08091
   Evidence: PMID 13405892

10. GTP cyclohydrolase II, EC 3.5.4.25
   GTP + 3 H2O => 2,5-diamino-4-hydroxy-6-(5-phosphoribosylamino)pyrimidine + diphosphate + formate + 2 H+  (cytosol)
   Genes: Q9P7M9

11. 2,5-diamino-6-ribosylamino-4(3H)-pyrimidinone 5'-phosphate reductase (NADPH), EC 1.1.1.302
   2,5-diamino-4-hydroxy-6-(5-phosphoribosylamino)pyrimidine + H+ + NADPH => 2,5-diamino-6-(5-phosphono)ribitylamino-4(3H)-pyrimidinone + NADP(+)  (cytosol)
   Genes: Q9P7L3
   Evidence: PMID 9068650

12. 2,5-diamino-6-ribitylamino-4(3H)-pyrimidinone 5'-phosphate deaminase, EC 3.5.4.26, 5.4.99.28
   2,5-diamino-6-(5-phosphono)ribitylamino-4(3H)-pyrimidinone + H+ + H2O => 5-amino-6-(5-phosphoribitylamino)uracil + ammonium  (cytosol)
   Genes: Q09709
   Evidence: PMID 9068650
   Note: KEGG ID curated (PR #220)

13. pyrimidine phosphatase
   5-amino-6-(5-phosphoribitylamino)uracil + H2O => 5-amino-6-(D-ribitylamino)uracil + phosphate  (cytosol)

14. riboflavin kinase, EC 2.7.1.26
   ATP + riboflavin => ADP + FMN + H+  (mitochondrion)
   Genes: O74866

15. FMN adenylyltransferase
   ATP + FMN + H+ => diphosphate + FAD  (mitochondrion)
   Genes: O74841

Genes: Q09709, Q9P7L3, O60181, O60172, Q01682, P08091, O74841, Q09677, Q9USJ6, Q9P7M9, O74866, Q9UUB1, Q9Y7P0

Subsystem: Riboflavin metabolism